A KEGG organism pathway
Organism: Crossiella sp. CA-258035 (Prokaryotes > Bacteria > Actinomycetota > Crossiella) (part 7 of 10)
Projected from a reference pathway through KEGG orthologs, so not all of it need apply to this organism.

Further reactions:
- delta-Carotene <=> alpha-Carotene (R06962, EC 5.5.1.19). Catalysed by lycopene beta-cyclase: N8J89_14555.
- 1,6-Anhydro-N-acetyl-beta-muramate <=> N-Acetylmuramic acid 6-phosphate. ATP + 1,6-Anhydro-N-acetyl-beta-muramate + H2O <=> ADP + N-Acetylmuramic acid 6-phosphate (R12755, EC 2.7.1.170). Catalysed by anhydro-N-acetylmuramic acid kinase: N8J89_33910.
- dTDP-4-oxo-6-deoxy-D-glucose <=> dTDP-4-amino-4,6-dideoxy-D-galactose. dTDP-4-amino-4,6-dideoxy-D-galactose + 2-Oxoglutarate <=> dTDP-4-oxo-6-deoxy-D-glucose + L-Glutamate (R04438, EC 2.6.1.59). Catalysed by dTDP-4-amino-4,6-dideoxygalactose transaminase: rffA (N8J89_20290).
- Prephenate <=> 3-(4-Hydroxyphenyl)pyruvate. Prephenate + NAD+ <=> 3-(4-Hydroxyphenyl)pyruvate + CO2 + NADH + H+ (R01728, EC 1.3.1.12). Catalysed by prephenate dehydrogenase: N8J89_01060.
- L-Ornithine <=> D-Ornithine (R00672, EC 5.1.1.10). Catalysed by amino-acid racemase: N8J89_22155.
- L-Arogenate <=> L-Phenylalanine. L-Arogenate <=> L-Phenylalanine + H2O + CO2 (R00691, EC 4.2.1.51, 4.2.1.91). Catalysed by cyclohexadienyl dehydratase: N8J89_03040; prephenate dehydratase: pheA.
- L-Glutamate 5-semialdehyde <=> L-Glutamate. L-Glutamate 5-semialdehyde + NADP+ + H2O <=> L-Glutamate + NADPH + H+ (R13148, EC 1.2.1.88). Catalysed by 1-pyrroline-5-carboxylate dehydrogenase: pruA (N8J89_04940).
- Starch <=> D-Glucose 1-phosphate. Starch + Orthophosphate <=> Amylose + D-Glucose 1-phosphate (R02111, EC 2.4.1.1). Catalysed by glycogen phosphorylase: glgP (N8J89_34750); 4-alpha-glucanotransferase: malQ (N8J89_12400).
- UDP-alpha-D-galactose <=> UDP-alpha-D-galactofuranose (R00505, EC 5.4.99.9). Catalysed by UDP-galactopyranose mutase: glf (N8J89_00760).
- Hexadecanoic acid <=> Palmitoyl-CoA. ATP + Hexadecanoic acid + CoA <=> AMP + Palmitoyl-CoA + Diphosphate (R01280, EC 6.2.1.3). Catalysed by long-chain-fatty-acid---CoA ligase: N8J89_09400, N8J89_13205, N8J89_13370, N8J89_18120, N8J89_19780, N8J89_20330, N8J89_31255, N8J89_39200, N8J89_39660.
- Ubiquinone + NADH + H+ => Ubiquinol + NAD+. Ubiquinone + NADH + H+ + 4 H+ <=> Ubiquinol + NAD+ + 4 H+ (R11945, EC 7.1.1.2). Catalysed by NADH-quinone oxidoreductase subunit A: N8J89_38870; NADH-quinone oxidoreductase subunit B: nuoB (N8J89_38750), N8J89_38865; NADH-quinone oxidoreductase subunit C: N8J89_38745, N8J89_38860; NADH-quinone oxidoreductase subunit D: N8J89_01795, N8J89_38855; NADH-quinone oxidoreductase subunit E: nuoE (N8J89_38850); NADH-quinone oxidoreductase subunit F: N8J89_14695, nuoF (N8J89_38845); NADH-quinone oxidoreductase subunit G: N8J89_38840; NADH-quinone oxidoreductase subunit H: nuoH (N8J89_38835); NADH-quinone oxidoreductase subunit I: N8J89_38740, nuoI (N8J89_38830); NADH-quinone oxidoreductase subunit J: N8J89_38825; NADH-quinone oxidoreductase subunit K: nuoK (N8J89_38820); NADH-quinone oxidoreductase subunit L: nuoL (N8J89_38815); NADH-quinone oxidoreductase subunit M: N8J89_38810; NADH-quinone oxidoreductase subunit N: nuoN (N8J89_38805).
- D-Ribose 5-phosphate <=> 5-Phospho-alpha-D-ribose 1-diphosphate. ATP + D-Ribose 5-phosphate <=> AMP + 5-Phospho-alpha-D-ribose 1-diphosphate (R01049, EC 2.7.6.1). Catalysed by ribose-phosphate pyrophosphokinase: N8J89_05880, N8J89_37570.
- D-Ribose 5-phosphate + D-Glyceraldehyde 3-phosphate + L-Glutamine <=> Pyridoxal phosphate. D-Ribose 5-phosphate + D-Glyceraldehyde 3-phosphate + L-Glutamine <=> Pyridoxal phosphate + L-Glutamate + 3 H2O + Orthophosphate (R10089, EC 4.3.3.6). Catalysed by pyridoxal 5'-phosphate synthase pdxS subunit: pdxS (N8J89_29095); pyridoxal 5'-phosphate synthase pdxT subunit: pdxT (N8J89_29050).
- 2-Oxoadipate <=> Glutaryl-CoA. 2-Oxoadipate + CoA + NAD+ <=> Glutaryl-CoA + CO2 + NADH + H+ (R01933, EC 1.2.1.-). Catalysed by dihydrolipoyl dehydrogenase: lpdA.
- Cadaverine <=> N-Hydroxycadaverine. Cadaverine + FADH2 + Oxygen <=> N-Hydroxycadaverine + FAD + H2O (R13598, EC 1.14.13.-). Catalysed by putrescine/cadaverine/1,3-diaminopropane N-hydroxylase: N8J89_30800.
- Malonyl-[acyl-carrier protein] + Hexadecanoyl-[acp] <=> 3-Oxostearoyl-[acp]. Hexadecanoyl-[acp] + Malonyl-[acyl-carrier protein] <=> 3-Oxostearoyl-[acp] + Acyl-carrier protein + CO2 (R07762, EC 2.3.1.179). Catalysed by 3-oxoacyl-[acyl-carrier-protein] synthase II: fabF, N8J89_08620, N8J89_19805, N8J89_29865, N8J89_38170.
- 3-Oxostearoyl-[acp] <=> (3R)-3-Hydroxyoctadecanoyl-[acyl-carrier protein]. 3-Oxostearoyl-[acp] + NADPH + H+ <=> (3R)-3-Hydroxyoctadecanoyl-[acyl-carrier protein] + NADP+ (R07763, EC 1.1.1.100). Catalysed by 3-oxoacyl-[acyl-carrier protein] reductase: N8J89_13080, N8J89_15405, N8J89_20345, N8J89_20405, N8J89_21940, N8J89_24545, N8J89_25845, N8J89_26735, N8J89_29215, fabG, N8J89_40740.
- Retinol <=> Retinal. Retinol + NAD+ <=> Retinal + NADH + H+ (R02124, EC 1.1.1.1). Catalysed by S-(hydroxymethyl)glutathione dehydrogenase / alcohol dehydrogenase: N8J89_13250; alcohol dehydrogenase, propanol-preferring: N8J89_03585, N8J89_41260.
- CoA <=> Acyl-carrier protein. CoA + Apo-[acyl-carrier protein] <=> Adenosine 3',5'-bisphosphate + Acyl-carrier protein (R01625, EC 2.7.8.7). Catalysed by enterobactin synthetase component D / holo-[acyl-carrier protein] synthase: N8J89_06625, N8J89_11530.
- Acyl-carrier protein <=> Pantetheine 4'-phosphate. Acyl-carrier protein + H2O <=> Pantetheine 4'-phosphate + Apo-[acyl-carrier protein] (R01623, EC 3.1.4.14). Catalysed by [acyl-carrier-protein] phosphodiesterase: N8J89_11325.
- Acetoacetyl-CoA <=> Acetoacetate. Succinyl-CoA + Acetoacetate <=> Succinate + Acetoacetyl-CoA (R00410, EC 2.8.3.5). Catalysed by 3-oxoacid CoA-transferase subunit A: N8J89_12645; 3-oxoacid CoA-transferase subunit B: N8J89_12655.
- Acetoacetyl-CoA <=> Acetoacetate. ATP + Acetoacetate + CoA <=> AMP + Diphosphate + Acetoacetyl-CoA (R01357, EC 6.2.1.16). Catalysed by acetoacetyl-CoA synthetase: N8J89_01010.
- Acetoacetyl-CoA <=> (S)-3-Hydroxybutanoyl-CoA. (S)-3-Hydroxybutanoyl-CoA + NADP+ <=> Acetoacetyl-CoA + NADPH + H+ (R01976, EC 1.1.1.157). Catalysed by 3-hydroxybutyryl-CoA dehydrogenase: N8J89_03290, N8J89_12635, N8J89_35040.
- (S)-3-Hydroxybutanoyl-CoA <=> (R)-3-Hydroxybutanoyl-CoA (R03276, EC 5.1.2.3). Catalysed by 3-hydroxyacyl-CoA dehydrogenase / enoyl-CoA hydratase / 3-hydroxybutyryl-CoA epimerase: N8J89_36570.
- Butanoyl-CoA <=> Crotonoyl-CoA. Butanoyl-CoA + NADP+ <=> Crotonoyl-CoA + NADPH + H+ (R09738, EC 1.3.1.86). Catalysed by crotonyl-CoA reductase: ccrA (N8J89_34970).
- 3-Oxopropanoate <=> beta-Alanine. beta-Alanine + 2-Oxoglutarate <=> 3-Oxopropanoate + L-Glutamate (R00908, EC 2.6.1.19). Catalysed by 4-aminobutyrate aminotransferase: N8J89_27980; 4-aminobutyrate aminotransferase / (S)-3-amino-2-methylpropionate transaminase / 5-aminovalerate transaminase: gabT.
- Methylmalonate <=> (R)-Methylmalonyl-CoA. Methylmalonate + CoA + ATP <=> (R)-Methylmalonyl-CoA + AMP + Diphosphate (R03383, EC 6.2.1.-). Catalysed by malonyl-CoA/methylmalonyl-CoA synthetase: N8J89_27110.
- Propanoyl-CoA <=> 2-Methylacetoacetyl-CoA. Propanoyl-CoA + Acetyl-CoA <=> CoA + 2-Methylacetoacetyl-CoA (R00927, EC 2.3.1.16). Catalysed by acetyl-CoA acyltransferase: N8J89_13145, N8J89_29315, N8J89_10815.
- Propanoyl-CoA <=> Enzyme N6-(S-propyldihydrolipoyl)lysine. Propanoyl-CoA + Enzyme N6-(dihydrolipoyl)lysine <=> CoA + Enzyme N6-(S-propyldihydrolipoyl)lysine (R10998, EC 2.3.1.168). Catalysed by 2-oxoisovalerate dehydrogenase E2 component (dihydrolipoyl transacylase): N8J89_15885, N8J89_30735, N8J89_40940.
- 2-Chloro-3-oxoadipate <=> 2,5-Dichloro-4-oxohex-2-enedioate. 2,5-Dichloro-4-oxohex-2-enedioate + 2 NADH + 2 H+ <=> 2-Chloro-3-oxoadipate + Hydrochloric acid + 2 NAD+ (R06848, EC 1.3.1.32). Catalysed by maleylacetate reductase: N8J89_15195.
- L-Glutamate <=> L-Glutamine. L-Glutamine + H2O <=> L-Glutamate + Ammonia (R00256, EC 3.5.1.2, 6.3.5.5). Catalysed by glutaminase: N8J89_17590; carbamoyl-phosphate synthase large subunit: carB; carbamoyl-phosphate synthase small subunit: carA; phosphoribosylformylglycinamidine synthase subunit PurQ / glutaminase: purQ.
- L-Glutamate <=> D-Glutamate (R00260, EC 5.1.1.3). Catalysed by glutamate racemase: murI (N8J89_35430).
- 2-Oxoglutarate <=> L-Glutamate. 2 L-Glutamate + NADP+ <=> L-Glutamine + 2-Oxoglutarate + NADPH + H+ (R00114, EC 1.4.1.13). Catalysed by glutamate synthase (NADPH) large chain: gltB; glutamate synthase (NADPH) small chain: N8J89_32370.
- L-Glutamate <=> (S)-1-Pyrroline-5-carboxylate. (S)-1-Pyrroline-5-carboxylate + NAD+ + 2 H2O <=> L-Glutamate + NADH + H+ (R00707, EC 1.2.1.88). Catalysed by 1-pyrroline-5-carboxylate dehydrogenase: pruA.
- 2-Oxoglutarate <=> L-Glutamate. L-Glutamate + NAD+ + H2O <=> 2-Oxoglutarate + Ammonia + NADH + H+ (R00243, EC 1.4.1.2, 1.4.1.3). Catalysed by glutamate dehydrogenase (NAD(P)+): N8J89_22330, N8J89_27020, N8J89_31270; glutamate dehydrogenase: N8J89_06710.
- Glyoxylate <=> 2-Hydroxy-3-oxopropanoate. 2 Glyoxylate <=> 2-Hydroxy-3-oxopropanoate + CO2 (R00013, EC 4.1.1.47). Catalysed by tartronate-semialdehyde synthase: gcl (N8J89_14775).
- (4R)-4-Hydroxy-2-oxoglutarate <=> L-erythro-4-Hydroxyglutamate. L-erythro-4-Hydroxyglutamate + 2-Oxoglutarate <=> (4R)-4-Hydroxy-2-oxoglutarate + L-Glutamate (R05052, EC 2.6.1.1). Catalysed by aspartate aminotransferase: N8J89_04610, N8J89_38660.
- L-erythro-4-Hydroxyglutamate <=> L-1-Pyrroline-3-hydroxy-5-carboxylate. L-1-Pyrroline-3-hydroxy-5-carboxylate + NAD+ + 2 H2O <=> L-erythro-4-Hydroxyglutamate + NADH + H+ (R04444, EC 1.2.1.88). Catalysed by 1-pyrroline-5-carboxylate dehydrogenase: pruA.
- L-erythro-4-Hydroxyglutamate <=> L-1-Pyrroline-3-hydroxy-5-carboxylate. L-1-Pyrroline-3-hydroxy-5-carboxylate + NADP+ + 2 H2O <=> L-erythro-4-Hydroxyglutamate + NADPH + H+ (R04445, EC 1.2.1.88). Catalysed by 1-pyrroline-5-carboxylate dehydrogenase: pruA.
- L-erythro-4-Hydroxyglutamate <=> L-4-Hydroxyglutamate semialdehyde. L-erythro-4-Hydroxyglutamate + NADH + H+ <=> L-4-Hydroxyglutamate semialdehyde + NAD+ + H2O (R05051, EC 1.2.1.88). Catalysed by 1-pyrroline-5-carboxylate dehydrogenase: pruA.
- Glyoxylate <=> Glycolate. Glycolate + Acceptor <=> Glyoxylate + Reduced acceptor (R00476, EC 1.1.99.14). Catalysed by glycolate dehydrogenase FAD-linked subunit: N8J89_40880.
- L-Serine + Glyoxylate <=> Glycine + Hydroxypyruvate. L-Serine + Pyruvate <=> Hydroxypyruvate + L-Alanine (R00585, EC 2.6.1.51). Catalysed by alanine-glyoxylate transaminase / serine-glyoxylate transaminase / serine-pyruvate transaminase: N8J89_28750.
- Hydroxypyruvate <=> 2-Hydroxy-3-oxopropanoate (R01394, EC 5.3.1.22). Catalysed by hydroxypyruvate isomerase: N8J89_14765, N8J89_17770.
- Glycine <=> L-2-Amino-3-oxobutanoic acid. Acetyl-CoA + Glycine <=> CoA + L-2-Amino-3-oxobutanoic acid (R00371, EC 2.3.1.29). Catalysed by glycine C-acetyltransferase: N8J89_05335, N8J89_31040.
- Glycine <=> L-Threonine. L-Threonine <=> Glycine + Acetaldehyde (R00751, EC 4.1.2.48). Catalysed by threonine aldolase: N8J89_40425.
- L-Threonine <=> L-2-Amino-3-oxobutanoic acid. L-Threonine + NAD+ <=> L-2-Amino-3-oxobutanoic acid + NADH + H+ (R01465, EC 1.1.1.103). Catalysed by threonine 3-dehydrogenase: tdh (N8J89_31035).
- (S)-Lactate <=> Acetate. (S)-Lactate + Oxygen <=> Acetate + CO2 + H2O (R00319, EC 1.13.12.4). Catalysed by lactate 2-monooxygenase: N8J89_26770.
- Acetate <=> Acetyl-CoA. ATP + Acetate + CoA <=> ADP + Acetyl-CoA + Orthophosphate (R00229, EC 6.2.1.13). Catalysed by acetate---CoA ligase (ADP-forming): N8J89_13420.
- Acetate <=> Acetyl adenylate. ATP + Acetate <=> Diphosphate + Acetyl adenylate (R00316, EC 6.2.1.1). Catalysed by acetyl-CoA synthetase: acs.
- Acetyl adenylate <=> Acetyl-CoA. Acetyl adenylate + CoA <=> AMP + Acetyl-CoA (R00236, EC 6.2.1.1). Catalysed by acetyl-CoA synthetase: acs.
- Acetaldehyde <=> Acetate. Acetaldehyde + NAD+ + H2O <=> Acetate + NADH + H+ (R00710, EC 1.2.1.3). Catalysed by aldehyde dehydrogenase (NAD+): N8J89_04220, N8J89_13260.
- Acetaldehyde <=> Acetate. Acetaldehyde + NADP+ + H2O <=> Acetate + NADPH + H+ (R00711, EC 1.2.1.-). Catalysed by aldehyde dehydrogenase: N8J89_11145.
- Acetyl phosphate <=> Acetate. Acetyl phosphate + H2O <=> Acetate + Orthophosphate (R00317, EC 3.6.1.7). Catalysed by acylphosphatase: N8J89_33945.
- Pyruvate <=> L-Cysteine. L-Cysteine + H2O <=> Hydrogen sulfide + Pyruvate + Ammonia (R00782, EC 4.4.1.1, 4.4.1.28). Catalysed by cystathionine gamma-lyase: N8J89_34230; L-cysteine desulfidase: N8J89_39040.
- L-Cystine <=> Thiocysteine. L-Cystine + H2O <=> Pyruvate + Ammonia + Thiocysteine (R02408, EC 4.4.1.1). Catalysed by cystathionine gamma-lyase: N8J89_34230.
- L-Cysteate <=> 3-Sulfopyruvate. L-Cysteate + 2-Oxoglutarate <=> 3-Sulfopyruvate + L-Glutamate (R02433, EC 2.6.1.1). Catalysed by aspartate aminotransferase: N8J89_04610, N8J89_38660.
- D-Alanine <=> D-Alanyl-D-alanine. ATP + 2 D-Alanine <=> ADP + Orthophosphate + D-Alanyl-D-alanine (R01150, EC 6.3.2.4). Catalysed by D-alanine-D-alanine ligase: N8J89_34200, N8J89_41645.
- Pyruvate <=> Mercaptopyruvate. Mercaptopyruvate + Thioredoxin <=> Hydrogen sulfide + Pyruvate + Thioredoxin disulfide (R03105, EC 2.8.1.2). Catalysed by thiosulfate/3-mercaptopyruvate sulfurtransferase: N8J89_10320, N8J89_40005.
- L-Cysteine <=> D-Cysteine (R00903, EC 5.1.1.10). Catalysed by amino-acid racemase: N8J89_22155.
- Pyruvate <=> Acetate. Pyruvate + Ubiquinone + H2O <=> Acetate + Ubiquinol + CO2 (R03145, EC 1.2.5.1). Catalysed by pyruvate dehydrogenase (quinone): N8J89_15485, N8J89_22805.
- 3-Sulfinylpyruvate <=> 3-Sulfino-L-alanine. 3-Sulfino-L-alanine + 2-Oxoglutarate <=> 3-Sulfinylpyruvate + L-Glutamate (R02619, EC 2.6.1.1). Catalysed by aspartate aminotransferase: N8J89_04610, N8J89_38660.
- L-Cysteine + [Enzyme]-cysteine <=> [Enzyme]-S-sulfanylcysteine. [Enzyme]-cysteine + L-Cysteine <=> [Enzyme]-S-sulfanylcysteine + L-Alanine (R07460, EC 2.8.1.7). Catalysed by cysteine desulfurase: N8J89_32595, N8J89_34605.
- Mercaptopyruvate <=> L-Cysteine. L-Cysteine + 2-Oxoglutarate <=> Mercaptopyruvate + Glutamate (R00896, EC 2.6.1.1). Catalysed by aspartate aminotransferase: N8J89_04610, N8J89_38660.
- Phosphoenolpyruvate <=> Pyruvate. Nucleoside triphosphate + Pyruvate <=> NDP + Phosphoenolpyruvate (R02320, EC 2.7.1.40). Catalysed by pyruvate kinase: pyk.
- Phosphoenolpyruvate <=> Enolpyruvoyl-2-diphospho-5'-guanosine. Phosphoenolpyruvate + GTP <=> Enolpyruvoyl-2-diphospho-5'-guanosine + Diphosphate (R12646, EC 2.7.7.105). Catalysed by 2-phospho-L-lactate/phosphoenolpyruvate guanylyltransferase: cofC.
- Enolpyruvoyl-2-diphospho-5'-guanosine <=> Dehydro coenzyme F420-0. Enolpyruvoyl-2-diphospho-5'-guanosine + 7,8-Didemethyl-8-hydroxy-5-deazariboflavin <=> GMP + Dehydro coenzyme F420-0 (R12648, EC 2.7.8.28). Catalysed by LPPG:FO 2-phospho-L-lactate transferase: cofD.
- Dehydro coenzyme F420-0 <=> Coenzyme F420-0. Coenzyme F420-0 + FMN <=> Dehydro coenzyme F420-0 + Reduced FMN (R12720, EC 1.3.8.17). Catalysed by dehydro coenzyme F420 reductase / coenzyme F420-0:L-glutamate ligase / coenzyme F420-1:gamma-L-glutamate ligase: N8J89_04765.
- Oxaloacetate <=> L-Aspartate. L-Aspartate + H2O + Oxygen <=> Oxaloacetate + Ammonia + Hydrogen peroxide (R00357, EC 1.4.3.16). Catalysed by L-aspartate oxidase: N8J89_32650.
- 2-Oxoglutarate <=> Succinyl-CoA. 2-Oxoglutarate + CoA + NAD+ <=> Succinyl-CoA + CO2 + NADH + H+ (R08549, EC 1.2.1.105). Catalysed by dihydrolipoyl dehydrogenase: lpdA; multifunctional 2-oxoglutarate metabolism enzyme: N8J89_05200.
- D-Glutamate <=> D-Glutamine. D-Glutamine + H2O <=> D-Glutamate + Ammonia (R01579, EC 3.5.1.2). Catalysed by glutaminase: N8J89_17590; phosphoribosylformylglycinamidine synthase subunit PurQ / glutaminase: purQ.
- L-Glutamine <=> D-Glutamine (R00579, EC 5.1.1.10). Catalysed by amino-acid racemase: N8J89_22155.
- (3S)-Citramalyl-CoA <=> (S)-2-Methylmalate. Succinyl-CoA + (S)-2-Methylmalate <=> Succinate + (3S)-Citramalyl-CoA (R03154, EC 2.8.3.22). Catalysed by itaconate CoA-transferase: N8J89_06955.
- trans,trans-Farnesyl diphosphate <=> (1E,4S,5E,7R)-Germacra-1(10),5-dien-11-ol. trans,trans-Farnesyl diphosphate + H2O <=> (1E,4S,5E,7R)-Germacra-1(10),5-dien-11-ol + Diphosphate (R07647, EC 4.2.3.22). Catalysed by germacradienol/geosmin synthase: N8J89_23320.
- 5'-Methylthioadenosine <=> 5'-S-Methyl-5'-thioinosine. 5'-Methylthioadenosine + H2O <=> 5'-S-Methyl-5'-thioinosine + Ammonia (R09660, EC 3.5.4.31). Catalysed by 5-methylthioadenosine/S-adenosylhomocysteine deaminase: N8J89_41220.
- 2-Methylpropanoyl-CoA <=> 2-Methylprop-2-enoyl-CoA. 2-Methylpropanoyl-CoA + Acceptor <=> 2-Methylprop-2-enoyl-CoA + Reduced acceptor (R02661, EC 1.3.8.5, 1.3.8.7). Catalysed by acyl-CoA dehydrogenase: N8J89_22185, N8J89_24890, N8J89_28810, N8J89_29235, N8J89_39650; short-chain 2-methylacyl-CoA dehydrogenase: N8J89_26075.
- 2-Methylprop-2-enoyl-CoA <=> (S)-3-Hydroxyisobutyryl-CoA. 2-Methylprop-2-enoyl-CoA + H2O <=> (S)-3-Hydroxyisobutyryl-CoA (R04224, EC 4.2.1.17). Catalysed by enoyl-CoA hydratase: N8J89_30830, N8J89_34715, N8J89_38775; 3-hydroxyacyl-CoA dehydrogenase / enoyl-CoA hydratase / 3-hydroxybutyryl-CoA epimerase: N8J89_36570.
- (S)-3-Hydroxyisobutyrate <=> (S)-Methylmalonate semialdehyde. (S)-3-Hydroxyisobutyrate + NAD+ <=> (S)-Methylmalonate semialdehyde + NADH + H+ (R05066, EC 1.1.1.31). Catalysed by 3-hydroxyisobutyrate dehydrogenase: mmsB (N8J89_30835).
- (S)-Methylmalonate semialdehyde <=> Propanoyl-CoA. (S)-Methylmalonate semialdehyde + CoA + NAD+ <=> Propanoyl-CoA + CO2 + NADH + H+ (R00935, EC 1.2.1.27). Catalysed by malonate-semialdehyde dehydrogenase (acetylating) / methylmalonate-semialdehyde dehydrogenase: N8J89_27990, N8J89_30850, N8J89_40150.
- (S)-Methylmalonate semialdehyde <=> Methylmalonate. (S)-Methylmalonate semialdehyde + NAD+ + H2O <=> Methylmalonate + NADH + H+ (R03869, EC 1.2.1.3). Catalysed by aldehyde dehydrogenase (NAD+): N8J89_04220, N8J89_13260.
- (S)-Methylmalonate semialdehyde <=> L-3-Aminoisobutanoate. L-3-Aminoisobutanoate + 2-Oxoglutarate <=> (S)-Methylmalonate semialdehyde + L-Glutamate (R04188, EC 2.6.1.22). Catalysed by 4-aminobutyrate aminotransferase / (S)-3-amino-2-methylpropionate transaminase / 5-aminovalerate transaminase: gabT.
- 2-Methylpropanoyl-CoA <=> [Dihydrolipoyllysine-residue (2-methylpropanoyl)transferase] S-(2-methylpropanoyl)dihydrolipoyllysine. 2-Methylpropanoyl-CoA + Enzyme N6-(dihydrolipoyl)lysine <=> CoA + [Dihydrolipoyllysine-residue (2-methylpropanoyl)transferase] S-(2-methylpropanoyl)dihydrolipoyllysine (R02662, EC 2.3.1.168). Catalysed by 2-oxoisovalerate dehydrogenase E2 component (dihydrolipoyl transacylase): N8J89_15885, N8J89_30735, N8J89_40940.
- Phenylpyruvate <=> 2-Hydroxyphenylacetate. Phenylpyruvate + Oxygen <=> 2-Hydroxyphenylacetate + CO2 (R01372, EC 1.13.11.27). Catalysed by 4-hydroxyphenylpyruvate dioxygenase: hppD.
- 2-Phenylacetamide <=> Phenylacetic acid. 2-Phenylacetamide + H2O <=> Phenylacetic acid + Ammonia (R02540, EC 3.5.1.4). Catalysed by amidase: N8J89_08920, N8J89_20490, N8J89_24680, N8J89_26550.
- Maleylpyruvate <=> 3-Fumarylpyruvate (R03868, EC 5.2.1.4). Catalysed by maleylpyruvate isomerase: N8J89_10165, N8J89_11765.
- L-Phenylalanine <=> N-Acetyl-L-phenylalanine. Acetyl-CoA + L-Phenylalanine <=> CoA + N-Acetyl-L-phenylalanine (R00693, EC 2.3.1.53). Catalysed by L-phenylalanine/L-methionine N-acetyltransferase: N8J89_06050.
- L-Phenylalanine <=> 2-Phenylacetamide. L-Phenylalanine + Oxygen <=> 2-Phenylacetamide + CO2 (R00698, EC 1.11.1.21). Catalysed by catalase-peroxidase: katG (N8J89_19175).
- Mandelonitrile <=> Prunasin. Prunasin + H2O <=> Mandelonitrile + D-Glucose (R02558, EC 3.2.1.21). Catalysed by beta-glucosidase: N8J89_07275, N8J89_11385, N8J89_12990, N8J89_17230, N8J89_17440, N8J89_35530; beta-glucosidase: N8J89_00175, N8J89_17010, N8J89_23160, N8J89_28160.
- Prunasin <=> Amygdalin. Prunasin + D-Glucose <=> Amygdalin + H2O (R02985, EC 3.2.1.21). Catalysed by beta-glucosidase: N8J89_07275, N8J89_11385, N8J89_12990, N8J89_17230, N8J89_17440, N8J89_35530; beta-glucosidase: N8J89_00175, N8J89_17010, N8J89_23160, N8J89_28160.
- Isoquercitrin <=> Rutin. Rutin + H2O <=> Isoquercitrin + beta-L-Rhamnose (R13063, EC 3.2.1.40). Catalysed by alpha-L-rhamnosidase: N8J89_31415.
- Quercetin <=> Isoquercitrin. Isoquercitrin + H2O <=> Quercetin + beta-D-Glucose (R13065, EC 3.2.1.21). Catalysed by beta-glucosidase: N8J89_07275, N8J89_11385, N8J89_12990, N8J89_17230, N8J89_17440, N8J89_35530; beta-glucosidase: N8J89_00175, N8J89_17010, N8J89_23160, N8J89_28160.
- 4-Hydroxy-3-methoxy-benzaldehyde <=> Vanillate. 4-Hydroxy-3-methoxy-benzaldehyde + NAD+ + H2O <=> Vanillate + NADH + H+ (R05699, EC 1.2.1.67). Catalysed by vanillin dehydrogenase: N8J89_26845.
- 4-Coumaryl alcohol <=> p-Hydroxyphenyl lignin (R04007, EC 1.11.1.21). Catalysed by catalase-peroxidase: katG.
- Coniferyl alcohol <=> Guaiacyl lignin (R02596, EC 1.11.1.21). Catalysed by catalase-peroxidase: katG.
- Sinapyl alcohol <=> Syringyl lignin (R03919, EC 1.11.1.21). Catalysed by catalase-peroxidase: katG.
- Itaconate <=> Itaconyl-CoA. ATP + Itaconate + CoA <=> ADP + Orthophosphate + Itaconyl-CoA (R02404, EC 6.2.1.5). Catalysed by succinyl-CoA synthetase alpha subunit: sucD; succinyl-CoA synthetase beta subunit: sucC.
- Itaconate <=> Itaconyl-CoA. Succinyl-CoA + Itaconate <=> Succinate + Itaconyl-CoA (R02407, EC 2.8.3.-). Catalysed by itaconate CoA-transferase: N8J89_06955.
- 2-Deoxy-5-keto-D-gluconic acid 6-phosphate <=> 2-Deoxy-5-keto-D-gluconic acid. 2-Deoxy-5-keto-D-gluconic acid + ATP <=> 2-Deoxy-5-keto-D-gluconic acid 6-phosphate + ADP (R05661, EC 2.7.1.92). Catalysed by 5-dehydro-2-deoxygluconokinase: iolC (N8J89_40115).
- D-Fructose 6-phosphate <=> D-Fructose 1,6-bisphosphate. Diphosphate + D-Fructose 6-phosphate <=> Orthophosphate + D-Fructose 1,6-bisphosphate (R00764, EC 2.7.1.90). Catalysed by ATP-dependent phosphofructokinase / diphosphate-dependent phosphofructokinase: N8J89_09465.
- D-Ribulose 5-phosphate <=> D-Ribulose. ATP + D-Ribulose <=> ADP + D-Ribulose 5-phosphate (R01526, EC 2.7.1.16). Catalysed by L-ribulokinase: araB (N8J89_16055).
- GTP <=> Guanosine 3'-diphosphate 5'-triphosphate. ATP + GTP <=> AMP + Guanosine 3'-diphosphate 5'-triphosphate (R00429, EC 2.7.6.5). Catalysed by GTP diphosphokinase / guanosine-3',5'-bis(diphosphate) 3'-diphosphatase: N8J89_28955.
- Guanosine 3'-diphosphate 5'-triphosphate <=> Guanosine 3',5'-bis(diphosphate). Guanosine 3'-diphosphate 5'-triphosphate + H2O <=> Guanosine 3',5'-bis(diphosphate) + Orthophosphate (R03409, EC 3.6.1.11, 3.6.1.40). Catalysed by exopolyphosphatase / guanosine-5'-triphosphate,3'-diphosphate pyrophosphatase: N8J89_12375, N8J89_12405, N8J89_37450, N8J89_39280.
- Guanosine 3',5'-bis(diphosphate) <=> GDP. Guanosine 3',5'-bis(diphosphate) + H2O <=> GDP + Diphosphate (R00336, EC 3.1.7.2). Catalysed by GTP diphosphokinase / guanosine-3',5'-bis(diphosphate) 3'-diphosphatase: N8J89_28955.
- GDP <=> GTP. GTP + Pyruvate <=> GDP + Phosphoenolpyruvate (R00430, EC 2.7.1.40). Catalysed by pyruvate kinase: pyk.
- Guanine <=> GMP. GMP + Diphosphate <=> Guanine + 5-Phospho-alpha-D-ribose 1-diphosphate (R01229, EC 2.4.2.8). Catalysed by hypoxanthine phosphoribosyltransferase: hpt (N8J89_01730).
- Xanthine <=> Xanthosine 5'-phosphate. Xanthosine 5'-phosphate + Diphosphate <=> Xanthine + 5-Phospho-alpha-D-ribose 1-diphosphate (R02142, EC 2.4.2.8). Catalysed by hypoxanthine phosphoribosyltransferase: hpt.
- Xanthosine 5'-phosphate <=> Xanthosine. Xanthosine 5'-phosphate + H2O <=> Xanthosine + Orthophosphate (R02719, EC 3.1.3.5). Catalysed by 5'-nucleotidase: N8J89_00950; 5'-nucleotidase: N8J89_02630; 5'/3'-nucleotidase: N8J89_22905.
- Xanthosine <=> Xanthine. Xanthosine + Orthophosphate <=> Xanthine + alpha-D-Ribose 1-phosphate (R02297, EC 2.4.2.1). Catalysed by purine-nucleoside phosphorylase: N8J89_04275.
- dGTP <=> dGMP. dGTP + H2O <=> dGMP + Diphosphate (R01855, EC 3.6.1.-). Catalysed by XTP/dITP diphosphohydrolase: rdgB (N8J89_35410).
- dGTP <=> Deoxyguanosine. dGTP + H2O <=> Deoxyguanosine + Triphosphate (R01856, EC 3.1.5.1). Catalysed by dGTPase: N8J89_07685, dgt (N8J89_12625), dgt (N8J89_27850).
- Deoxyguanosine <=> dGMP. dGMP + H2O <=> Deoxyguanosine + Orthophosphate (R01968, EC 3.1.3.5). Catalysed by 5'-nucleotidase: N8J89_00950; 5'-nucleotidase: N8J89_02630; 5'/3'-nucleotidase: N8J89_22905.
- Deoxyguanosine <=> Guanine. Deoxyguanosine + Orthophosphate <=> Guanine + 2-Deoxy-D-ribose 1-phosphate (R01969, EC 2.4.2.1). Catalysed by purine-nucleoside phosphorylase: N8J89_04275.
- Dihydrofolate <=> Folate. Dihydrofolate + NAD+ <=> Folate + NADH + H+ (R02235, EC 1.5.1.3). Catalysed by dihydrofolate reductase: N8J89_24380.
- Folate <=> Tetrahydrofolate. Tetrahydrofolate + 2 NAD+ <=> Folate + 2 NADH + 2 H+ (R00937, EC 1.5.1.3). Catalysed by dihydrofolate reductase: N8J89_24380.
- Tetrahydrofolate <=> 10-Formyltetrahydrofolate. 10-Formyltetrahydrofolate + H2O <=> Formate + Tetrahydrofolate (R00944, EC 3.5.1.10). Catalysed by formyltetrahydrofolate deformylase: purU (N8J89_39400).
- Folinic acid <=> 5,10-Methenyltetrahydrofolate. ATP + Folinic acid + H+ <=> ADP + Orthophosphate + 5,10-Methenyltetrahydrofolate (R02301, EC 6.3.3.2). Catalysed by 5-formyltetrahydrofolate cyclo-ligase: N8J89_03365.
- Tetrahydrofolate <=> 10-Formyltetrahydrofolate. L-Methionyl-tRNA + 10-Formyltetrahydrofolate <=> Tetrahydrofolate + N-Formylmethionyl-tRNA (R03940, EC 2.1.2.9). Catalysed by methionyl-tRNA formyltransferase: N8J89_18205, fmt (N8J89_28490).
- Tetrahydrofolate <=> 5,10-Methenyltetrahydrofolate. 5'-Phosphoribosylglycinamide + 5,10-Methenyltetrahydrofolate + H2O <=> 5'-Phosphoribosyl-N-formylglycinamide + Tetrahydrofolate (R04326, EC 2.1.2.2). Catalysed by phosphoribosylglycinamide formyltransferase 1: purN.
- Folate <=> Tetrahydrofolate. Tetrahydrofolate + 2 NADP+ <=> Folate + 2 NADPH + 2 H+ (R00940, EC 1.5.1.3). Catalysed by dihydrofolate reductase: N8J89_24380.
- Dihydrofolate <=> Folate. Dihydrofolate + NADP+ <=> Folate + NADPH + H+ (R02236, EC 1.5.1.3). Catalysed by dihydrofolate reductase: N8J89_24380.
- Thiosulfate <=> Sulfite. Thiosulfate + Cyanide ion <=> Sulfite + Thiocyanate (R01931, EC 2.8.1.1). Catalysed by thiosulfate/3-mercaptopyruvate sulfurtransferase: N8J89_10320, N8J89_40005.
- Adenylyl sulfate <=> P1,P4-Bis(5'-adenosyl)tetraphosphate. Adenylyl sulfate + ATP <=> Sulfate + P1,P4-Bis(5'-adenosyl)tetraphosphate (R01618, EC 2.7.7.53). Catalysed by ATP adenylyltransferase: N8J89_29135.
- AMP <=> Adenosine. ATP + Adenosine <=> ADP + AMP (R00185, EC 2.7.1.20). Catalysed by adenosine kinase: N8J89_09245.
- Adenosine <=> Adenine. Adenosine + Orthophosphate <=> Adenine + alpha-D-Ribose 1-phosphate (R01561, EC 2.4.2.1). Catalysed by purine-nucleoside phosphorylase: N8J89_04275; purine-nucleoside/S-methyl-5'-thioadenosine phosphorylase / adenosine deaminase: pgeF.
- AMP <=> Adenine. AMP + Diphosphate <=> Adenine + 5-Phospho-alpha-D-ribose 1-diphosphate (R00190, EC 2.4.2.7). Catalysed by adenine phosphoribosyltransferase: N8J89_28970.
- P1,P4-Bis(5'-adenosyl)tetraphosphate <=> ADP. ADP + ATP <=> Orthophosphate + P1,P4-Bis(5'-adenosyl)tetraphosphate (R00126, EC 2.7.7.53). Catalysed by ATP adenylyltransferase: N8J89_29135.
- dATP <=> dADP. dATP + Pyruvate <=> dADP + Phosphoenolpyruvate (R01138, EC 2.7.1.40). Catalysed by pyruvate kinase: pyk.
- dADP <=> dAMP. ATP + dAMP <=> ADP + dADP (R01547, EC 2.7.4.3). Catalysed by adenylate kinase: N8J89_38350.

Name of this pathway: Metabolic pathways - Crossiella sp. CA-258035
KEGG pathway cros01100
